AGORA2 Streptococcus pneumoniae Hungary19A 6: Tetrahydrobiopterin metabolism
Organism: Streptococcus pneumoniae Hungary19A 6
3 reactions and 2 genes.

- 6,7-dihydrobiopterin + H+ + NADH -> NAD+ + 5,6,7,8-tetrahydrobiopterin in the cytosol. 6, 7-Dihydropteridine Reductase (EC 1.5.1.34), encoded by SPH_RS03475. MetaNetX MNXR97436.
- GTP + H2O -> 7,8-dihydroneopterin 3-triphosphate(4-) + Formate + H+ in the cytosol. GTP Cyclohydrolase I (EC 3.5.4.16), encoded by 487214.5.407_1.peg. Rhea 17476; KEGG R00424; MetaNetX MNXR100453.
- 6,7-dihydrobiopterin + H+ + NADPH -> NADP+ + 5,6,7,8-tetrahydrobiopterin in the cytosol. NADPH:6, 7-Dihydropteridine Oxidoreductase Ec:1.5.1.34, encoded by SPH_RS03475. MetaNetX MNXR105334.

Genes: SPH_RS03475, 487214.5.407_1.peg